A KEGG organism pathway
Organism: Algoriphagus sanaruensis (Prokaryotes > Bacteria > Bacteroidota > Algoriphagus) (part 2 of 7)
Projected from a reference pathway through KEGG orthologs, so not all of it need apply to this organism.

[Reaction sequence 9]
Step 6: LL-2,6-Diaminoheptanedioate <=> meso-2,6-Diaminoheptanedioate (R02735, EC 5.1.1.7). Catalysed by diaminopimelate epimerase: AO498_02655.
Step 7: meso-2,6-Diaminoheptanedioate <=> L-Lysine. meso-2,6-Diaminoheptanedioate <=> L-Lysine + CO2 (R00451, EC 4.1.1.20). Catalysed by diaminopimelate decarboxylase: AO498_02895.

[Reaction sequence 10]
Step 1: ADP <=> dADP. dADP + Thioredoxin disulfide + H2O <=> Thioredoxin + ADP (R02017, EC 1.17.4.1). Catalysed by ribonucleoside-diphosphate reductase alpha chain: AO498_00670; ribonucleoside-diphosphate reductase beta chain: AO498_00665.
Step 2: dADP <=> dATP. ATP + dADP <=> ADP + dATP (R01137, EC 2.7.4.6). Catalysed by nucleoside-diphosphate kinase: AO498_02080.
Step 3: New starting compound: GDP <=> dGDP. dGDP + Thioredoxin disulfide + H2O <=> GDP + Thioredoxin (R02019, EC 1.17.4.1). Catalysed by ribonucleoside-diphosphate reductase alpha chain: AO498_00670; ribonucleoside-diphosphate reductase beta chain: AO498_00665.
Step 4: dGDP <=> dGTP. ATP + dGDP <=> ADP + dGTP (R01857, EC 2.7.4.6). Catalysed by nucleoside-diphosphate kinase: AO498_02080.
Step 5: New starting compound: CDP <=> dCDP. dCDP + Thioredoxin disulfide + H2O <=> Thioredoxin + CDP (R02024, EC 1.17.4.1). Catalysed by ribonucleoside-diphosphate reductase alpha chain: AO498_00670; ribonucleoside-diphosphate reductase beta chain: AO498_00665.
Step 6: dCDP <=> dCTP. ATP + dCDP <=> ADP + dCTP (R02326, EC 2.7.4.6). Catalysed by nucleoside-diphosphate kinase: AO498_02080.
Step 7: New starting compound: UDP <=> dUDP. dUDP + Thioredoxin disulfide + H2O <=> Thioredoxin + UDP (R02018, EC 1.17.4.1). Catalysed by ribonucleoside-diphosphate reductase alpha chain: AO498_00670; ribonucleoside-diphosphate reductase beta chain: AO498_00665.
Step 8: dUDP <=> dUTP. ATP + dUDP <=> ADP + dUTP (R02331, EC 2.7.4.6). Catalysed by nucleoside-diphosphate kinase: AO498_02080.

[Reaction sequence 11]
Step 1: Oxaloacetate <=> Phosphoenolpyruvate. ATP + Oxaloacetate <=> ADP + Phosphoenolpyruvate + CO2 (R00341, EC 4.1.1.49). Catalysed by phosphoenolpyruvate carboxykinase (ATP): AO498_11340.
Step 2: Phosphoenolpyruvate <=> 2-Phospho-D-glycerate. Reaction R00658 (eno), as in step 9 of reaction sequence 6.
Step 3: 2-Phospho-D-glycerate <=> 3-Phospho-D-glycerate. Reaction R01518 (AO498_03070), as in step 8 of reaction sequence 6.
Step 4: 3-Phospho-D-glycerate <=> 3-Phospho-D-glyceroyl phosphate. Reaction R01512 (pgk), as in step 7 of reaction sequence 6.
Step 5: 3-Phospho-D-glyceroyl phosphate <=> D-Glyceraldehyde 3-phosphate. Reaction R01061 (AO498_00400, AO498_10390), as in step 6 of reaction sequence 6.
Step 6: D-Glyceraldehyde 3-phosphate <=> Glycerone phosphate. Reaction R01015 (AO498_03340), as in step 5 of reaction sequence 6.
Step 7: Glycerone phosphate + D-Glyceraldehyde 3-phosphate <=> D-Fructose 1,6-bisphosphate. Reaction R01068 (AO498_12465), as in step 4 of reaction sequence 6.
Step 8: D-Fructose 1,6-bisphosphate <=> D-Fructose 6-phosphate. D-Fructose 1,6-bisphosphate + H2O <=> D-Fructose 6-phosphate + Orthophosphate (R00762, EC 3.1.3.11). Catalysed by fructose-1,6-bisphosphatase I: AO498_00915.

[Reaction sequence 12]
Step 1: Chorismate <=> Anthranilate. Chorismate + Ammonia <=> Anthranilate + Pyruvate + H2O (R00985, EC 4.1.3.27). Catalysed by anthranilate synthase component I: AO498_14535; anthranilate synthase component II: AO498_14525. Alternatively: Chorismate + L-Glutamine <=> Anthranilate + Pyruvate + L-Glutamate (R00986, EC 4.1.3.27). Catalysed by anthranilate synthase component I: AO498_14535; anthranilate synthase component II: AO498_14525.
Step 2: Anthranilate <=> N-(5-Phospho-D-ribosyl)anthranilate. N-(5-Phospho-D-ribosyl)anthranilate + Diphosphate <=> Anthranilate + 5-Phospho-alpha-D-ribose 1-diphosphate (R01073, EC 2.4.2.18). Catalysed by anthranilate phosphoribosyltransferase: AO498_14520.
Step 3: N-(5-Phospho-D-ribosyl)anthranilate <=> 1-(2-Carboxyphenylamino)-1-deoxy-D-ribulose 5-phosphate (R03509, EC 5.3.1.24). Catalysed by phosphoribosylanthranilate isomerase: AO498_07310, AO498_14510.
Step 4: 1-(2-Carboxyphenylamino)-1-deoxy-D-ribulose 5-phosphate <=> Indoleglycerol phosphate. 1-(2-Carboxyphenylamino)-1-deoxy-D-ribulose 5-phosphate <=> Indoleglycerol phosphate + CO2 + H2O (R03508, EC 4.1.1.48). Catalysed by indole-3-glycerol phosphate synthase: AO498_14515.
Step 5: Indoleglycerol phosphate <=> L-Tryptophan. L-Serine + Indoleglycerol phosphate <=> L-Tryptophan + D-Glyceraldehyde 3-phosphate + H2O (R02722, EC 4.2.1.20). Catalysed by tryptophan synthase alpha chain: AO498_14500; tryptophan synthase beta chain: AO498_14505.

[Reaction sequence 13]
Step 1: L-Aspartate <=> 4-Phospho-L-aspartate. Reaction R00480 (AO498_00910, AO498_04165, AO498_00960), as in step 1 of reaction sequence 9.
Step 2: 4-Phospho-L-aspartate <=> L-Aspartate 4-semialdehyde. Reaction R02291 (AO498_04430), as in step 2 of reaction sequence 9.
Step 3: L-Aspartate 4-semialdehyde <=> L-Homoserine. L-Homoserine + NAD+ <=> L-Aspartate 4-semialdehyde + NADH + H+ (R01773, EC 1.1.1.3). Catalysed by bifunctional aspartokinase / homoserine dehydrogenase 1: AO498_00960. Alternatively: L-Homoserine + NADP+ <=> L-Aspartate 4-semialdehyde + NADPH + H+ (R01775, EC 1.1.1.3). Catalysed by bifunctional aspartokinase / homoserine dehydrogenase 1: AO498_00960.
Step 4: L-Homoserine <=> O-Phospho-L-homoserine. ATP + L-Homoserine <=> ADP + O-Phospho-L-homoserine (R01771, EC 2.7.1.39). Catalysed by homoserine kinase: AO498_00955.
Step 5: O-Phospho-L-homoserine <=> L-Threonine. O-Phospho-L-homoserine + H2O <=> L-Threonine + Orthophosphate (R01466, EC 4.2.3.1). Catalysed by threonine synthase: AO498_00950.

[Reaction sequence 14 (genes listed for only part of it)]
Step 1: Geranylgeranyl diphosphate <=> Prephytoene diphosphate. 2 Geranylgeranyl diphosphate <=> Diphosphate + Prephytoene diphosphate (R02065, EC 2.5.1.32). Catalysed by 15-cis-phytoene synthase: AO498_03150.
Step 2: Prephytoene diphosphate <=> 15-cis-Phytoene. Prephytoene diphosphate <=> Diphosphate + 15-cis-Phytoene (R04218, EC 2.5.1.32). Catalysed by 15-cis-phytoene synthase: AO498_03150.
Step 3: 15-cis-Phytoene <=> 15,9'-dicis-Phytofluene. Reaction R09653. No gene is listed for this step.
Step 4: 15,9'-dicis-Phytofluene <=> 9,15,9'-tricis-zeta-Carotene. Reaction R09654. No gene is listed for this step.
Step 5: 9,15,9'-tricis-zeta-Carotene <=> 9,9'-dicis-zeta-Carotene. Reaction R09655. No gene is listed for this step.
Step 6: 9,9'-dicis-zeta-Carotene <=> 7,9,9'-tricis-Neurosporene. Reaction R09656. No gene is listed for this step.
Step 7: 7,9,9'-tricis-Neurosporene <=> 7,9,7',9'-tetracis-Lycopene. Reaction R09658. No gene is listed for this step.
Step 8: 7,9,7',9'-tetracis-Lycopene <=> Lycopene. Reaction R07512. No gene is listed for this step.
Step 9: From the product of step 2: 15-cis-Phytoene <=> all-trans-Phytofluene. 15-cis-Phytoene + Acceptor <=> all-trans-Phytofluene + Reduced acceptor (R09692, EC 1.3.99.28, 1.3.99.29, 1.3.99.31). Catalysed by phytoene desaturase: AO498_03155.
Step 10: all-trans-Phytofluene <=> all-trans-zeta-Carotene. all-trans-Phytofluene + Acceptor <=> all-trans-zeta-Carotene + Reduced acceptor (R04787, EC 1.3.99.28, 1.3.99.29, 1.3.99.31). Catalysed by phytoene desaturase: AO498_03155.
Step 11: all-trans-zeta-Carotene <=> all-trans-Neurosporene. all-trans-zeta-Carotene + Reduced acceptor + Oxygen <=> all-trans-Neurosporene + 2 H2O + Acceptor (R04798, EC 1.3.99.26, 1.3.99.28, 1.3.99.31). Catalysed by phytoene desaturase: AO498_03155.
Step 12: all-trans-Neurosporene <=> Lycopene. all-trans-Neurosporene + Reduced acceptor + Oxygen <=> Lycopene + Acceptor + 2 H2O (R04800, EC 1.3.99.26, 1.3.99.31). Catalysed by phytoene desaturase: AO498_03155.

[Reaction sequence 15]
Step 1: IMP <=> Xanthosine 5'-phosphate. IMP + NAD+ + H2O <=> Xanthosine 5'-phosphate + NADH + H+ (R01130, EC 1.1.1.205). Catalysed by IMP dehydrogenase: AO498_04495.
Step 2: Xanthosine 5'-phosphate <=> GMP. ATP + Xanthosine 5'-phosphate + Ammonia <=> AMP + Diphosphate + GMP (R01230, EC 6.3.5.2). Catalysed by GMP synthase (glutamine-hydrolysing): guaA (AO498_06840). Alternatively: ATP + Xanthosine 5'-phosphate + L-Glutamine + H2O <=> AMP + Diphosphate + GMP + L-Glutamate (R01231, EC 6.3.5.2). Catalysed by GMP synthase (glutamine-hydrolysing): guaA.
Step 3: GMP <=> GDP. ATP + GMP <=> ADP + GDP (R00332, EC 2.7.4.8). Catalysed by guanylate kinase: AO498_04995.
Step 4: GDP <=> GTP. ATP + GDP <=> ADP + GTP (R00330, EC 2.7.4.6). Catalysed by nucleoside-diphosphate kinase: AO498_02080.

[Reaction sequence 16]
Step 1: UMP <=> UDP. ATP + UMP <=> ADP + UDP (R00158, EC 2.7.4.22). Catalysed by uridylate kinase: pyrH (AO498_05420).
Step 2: UDP <=> UTP. ATP + UDP <=> ADP + UTP (R00156, EC 2.7.4.6). Catalysed by nucleoside-diphosphate kinase: AO498_02080.
Step 3: UTP <=> CTP. ATP + UTP + Ammonia <=> ADP + Orthophosphate + CTP (R00571, EC 6.3.4.2). Catalysed by CTP synthase: AO498_06650. Alternatively: ATP + UTP + L-Glutamine + H2O <=> ADP + Orthophosphate + CTP + L-Glutamate (R00573, EC 6.3.4.2). Catalysed by CTP synthase: AO498_06650.
Step 4: CTP <=> CDP. ATP + CDP <=> ADP + CTP (R00570, EC 2.7.4.6). Catalysed by nucleoside-diphosphate kinase: AO498_02080.

[Reaction sequence 17]
Step 1: Pantothenate <=> D-4'-Phosphopantothenate. ATP + Pantothenate <=> ADP + D-4'-Phosphopantothenate (R03018, EC 2.7.1.33). Catalysed by type III pantothenate kinase: AO498_02255, AO498_04730.
Step 2: D-4'-Phosphopantothenate <=> (R)-4'-Phosphopantothenoyl-L-cysteine. CTP + D-4'-Phosphopantothenate + L-Cysteine <=> CMP + Diphosphate + (R)-4'-Phosphopantothenoyl-L-cysteine (R04231, EC 6.3.2.5). Catalysed by phosphopantothenoylcysteine decarboxylase / phosphopantothenate---cysteine ligase: AO498_05765.
Step 3: (R)-4'-Phosphopantothenoyl-L-cysteine <=> Pantetheine 4'-phosphate. (R)-4'-Phosphopantothenoyl-L-cysteine <=> Pantetheine 4'-phosphate + CO2 (R03269, EC 4.1.1.36). Catalysed by phosphopantothenoylcysteine decarboxylase / phosphopantothenate---cysteine ligase: AO498_05765.
Step 4: Pantetheine 4'-phosphate <=> Dephospho-CoA. ATP + Pantetheine 4'-phosphate <=> Diphosphate + Dephospho-CoA (R03035, EC 2.7.7.3). Catalysed by pantetheine-phosphate adenylyltransferase: AO498_09290.
Step 5: Dephospho-CoA <=> CoA. ATP + Dephospho-CoA <=> ADP + CoA (R00130, EC 2.7.1.24). Catalysed by dephospho-CoA kinase: AO498_01520.

[Reaction sequence 18]
Step 1: D-Galacturonate <=> D-Tagaturonate (R01983, EC 5.3.1.12). Catalysed by glucuronate isomerase: AO498_09985.
Step 2: D-Tagaturonate <=> D-Altronate. D-Altronate + NAD+ <=> D-Tagaturonate + NADH + H+ (R02555, EC 1.1.1.58). Catalysed by tagaturonate reductase: AO498_10315.
Step 3: D-Altronate <=> 2-Dehydro-3-deoxy-D-gluconate. D-Altronate <=> 2-Dehydro-3-deoxy-D-gluconate + H2O (R01540, EC 4.2.1.7). Catalysed by altronate hydrolase: AO498_10330.
Step 4: 2-Dehydro-3-deoxy-D-gluconate <=> 2-Dehydro-3-deoxy-6-phospho-D-gluconate. ATP + 2-Dehydro-3-deoxy-D-gluconate <=> ADP + 2-Dehydro-3-deoxy-6-phospho-D-gluconate (R01541, EC 2.7.1.45). Catalysed by 2-dehydro-3-deoxygluconokinase: AO498_10335.
Step 5: 2-Dehydro-3-deoxy-6-phospho-D-gluconate <=> Pyruvate + D-Glyceraldehyde 3-phosphate. 2-Dehydro-3-deoxy-6-phospho-D-gluconate <=> D-Glyceraldehyde 3-phosphate + Pyruvate (R05605, EC 4.1.2.14). Catalysed by 2-dehydro-3-deoxyphosphogluconate aldolase / (4S)-4-hydroxy-2-oxoglutarate aldolase: AO498_10340.

[Reaction sequence 19]
Step 1: IMP <=> N6-(1,2-Dicarboxyethyl)-AMP. GTP + IMP + L-Aspartate <=> GDP + Orthophosphate + N6-(1,2-Dicarboxyethyl)-AMP (R01135, EC 6.3.4.4). Catalysed by adenylosuccinate synthase: AO498_08000.
Step 2: N6-(1,2-Dicarboxyethyl)-AMP <=> AMP. N6-(1,2-Dicarboxyethyl)-AMP <=> Fumarate + AMP (R01083, EC 4.3.2.2). Catalysed by adenylosuccinate lyase: AO498_15425.
Step 3: AMP <=> ADP. ATP + AMP <=> 2 ADP (R00127, EC 2.7.4.3). Catalysed by adenylate kinase: AO498_00770.
Step 4: ADP <=> ATP. ATP + NDP <=> ADP + Nucleoside triphosphate (R00331, EC 2.7.4.6). Catalysed by nucleoside-diphosphate kinase: AO498_02080.

[Reaction sequence 20]
Step 1: D-Ribulose 5-phosphate <=> D-Arabinose 5-phosphate. D-Arabinose 5-phosphate <=> D-Ribulose 5-phosphate (R01530, EC 5.3.1.13). Catalysed by arabinose-5-phosphate isomerase: AO498_08565.
Step 2: D-Arabinose 5-phosphate <=> 3-Deoxy-D-manno-octulosonate 8-phosphate. 3-Deoxy-D-manno-octulosonate 8-phosphate + Orthophosphate <=> Phosphoenolpyruvate + D-Arabinose 5-phosphate + H2O (R03254, EC 2.5.1.55). Catalysed by 2-dehydro-3-deoxyphosphooctonate aldolase (KDO 8-P synthase): AO498_06790.
Step 3: 3-Deoxy-D-manno-octulosonate 8-phosphate <=> 3-Deoxy-D-manno-octulosonate. 3-Deoxy-D-manno-octulosonate 8-phosphate + H2O <=> 3-Deoxy-D-manno-octulosonate + Orthophosphate (R03350, EC 3.1.3.45). Catalysed by 3-deoxy-D-manno-octulosonate 8-phosphate phosphatase (KDO 8-P phosphatase): AO498_06785.
Step 4: 3-Deoxy-D-manno-octulosonate <=> CMP-3-deoxy-D-manno-octulosonate. CTP + 3-Deoxy-D-manno-octulosonate <=> Diphosphate + CMP-3-deoxy-D-manno-octulosonate (R03351, EC 2.7.7.38). Catalysed by 3-deoxy-manno-octulosonate cytidylyltransferase (CMP-KDO synthetase): AO498_13530.

[Reaction sequence 21]
Step 1: Tetrahydrofolate <=> 5,10-Methylenetetrahydrofolate. 5,10-Methylenetetrahydrofolate + Glycine + H2O <=> Tetrahydrofolate + L-Serine (R00945, EC 2.1.2.1). Catalysed by glycine hydroxymethyltransferase: glyA (AO498_02185).
Step 2: 5,10-Methylenetetrahydrofolate <=> 5,10-Methenyltetrahydrofolate. 5,10-Methylenetetrahydrofolate + NADP+ <=> 5,10-Methenyltetrahydrofolate + NADPH (R01220, EC 1.5.1.5). Catalysed by methylenetetrahydrofolate dehydrogenase (NADP+) / methenyltetrahydrofolate cyclohydrolase: AO498_08335.
Step 3: 5,10-Methenyltetrahydrofolate <=> 10-Formyltetrahydrofolate. 5,10-Methenyltetrahydrofolate + H2O <=> 10-Formyltetrahydrofolate + H+ (R01655, EC 3.5.4.9). Catalysed by methylenetetrahydrofolate dehydrogenase (NADP+) / methenyltetrahydrofolate cyclohydrolase: AO498_08335.
Step 4: 10-Formyltetrahydrofolate <=> Tetrahydrofolate. Tetrahydrofolate + Formate + ATP <=> ADP + Orthophosphate + 10-Formyltetrahydrofolate (R00943, EC 6.3.4.3). Catalysed by formate--tetrahydrofolate ligase: AO498_05975.

[Reaction sequence 22 (genes listed for only part of it)]
Step 1: L-Histidine <=> Urocanate. L-Histidine <=> Urocanate + Ammonia (R01168, EC 4.3.1.3). Catalysed by histidine ammonia-lyase: AO498_09030.
Step 2: Urocanate <=> 4-Imidazolone-5-propanoate. 4-Imidazolone-5-propanoate <=> Urocanate + H2O (R02914, EC 4.2.1.49). Catalysed by urocanate hydratase: AO498_09020.
Step 3: 4-Imidazolone-5-propanoate <=> N-Formimino-L-glutamate. 4-Imidazolone-5-propanoate + H2O <=> N-Formimino-L-glutamate (R02288, EC 3.5.2.7). Catalysed by imidazolonepropionase: AO498_09025.
Step 4: N-Formimino-L-glutamate <=> N-Formyl-L-glutamate. Reaction R02286. No gene is listed for this step.
Step 5: N-Formyl-L-glutamate <=> L-Glutamate. Reaction R00525. No gene is listed for this step.
Alternative to steps 4-5: N-Formimino-L-glutamate <=> L-Glutamate. N-Formimino-L-glutamate + H2O <=> L-Glutamate + Formamide (R02285, EC 3.5.3.8). Catalysed by formiminoglutamase: AO498_09015.

[Reaction sequence 23]
Step 1: Sulfate <=> Adenylyl sulfate. ATP + Sulfate <=> Diphosphate + Adenylyl sulfate (R00529, EC 2.7.7.4). Catalysed by sulfate adenylyltransferase subunit 1: AO498_01255; sulfate adenylyltransferase subunit 2: AO498_01260.
Step 2: Adenylyl sulfate <=> 3'-Phosphoadenylyl sulfate. ATP + Adenylyl sulfate <=> ADP + 3'-Phosphoadenylyl sulfate (R00509, EC 2.7.1.25). Catalysed by adenylylsulfate kinase: AO498_13790.
Step 3: 3'-Phosphoadenylyl sulfate <=> Sulfite. Thioredoxin + 3'-Phosphoadenylyl sulfate <=> Thioredoxin disulfide + Sulfite + Adenosine 3',5'-bisphosphate (R02021, EC 1.8.4.8). Catalysed by phosphoadenosine phosphosulfate reductase: AO498_01265.
Step 4: Sulfite <=> Hydrogen sulfide. Hydrogen sulfide + 6 Oxidized ferredoxin + 3 H2O <=> Sulfite + 6 Reduced ferredoxin + 6 H+ (R00859, EC 1.8.7.1). Catalysed by sulfite reductase (ferredoxin): AO498_01250.

[Reaction sequence 24]
Step 1: Pyruvate <=> (R)-2-Methylmalate. Acetyl-CoA + Pyruvate + H2O <=> (R)-2-Methylmalate + CoA (R07399, EC 2.3.3.21). Catalysed by (R)-citramalate synthase: AO498_16800.
Step 2: (R)-2-Methylmalate <=> 2-Methylmaleate. (R)-2-Methylmalate <=> 2-Methylmaleate + H2O (R03896, EC 4.2.1.35). Catalysed by 3-isopropylmalate/(R)-2-methylmalate dehydratase large subunit: AO498_16810; 3-isopropylmalate/(R)-2-methylmalate dehydratase small subunit: AO498_16805.
Step 3: 2-Methylmaleate <=> D-erythro-3-Methylmalate. 2-Methylmaleate + H2O <=> D-erythro-3-Methylmalate (R03898, EC 4.2.1.35). Catalysed by 3-isopropylmalate/(R)-2-methylmalate dehydratase large subunit: AO498_16810; 3-isopropylmalate/(R)-2-methylmalate dehydratase small subunit: AO498_16805.
Step 4: D-erythro-3-Methylmalate <=> 2-Oxobutanoate. 2-Oxobutanoate + CO2 + NADH + H+ <=> D-erythro-3-Methylmalate + NAD+ (R00994, EC 1.1.1.85). Catalysed by 3-isopropylmalate dehydrogenase: AO498_16795.

[Reaction sequence 25]
Step 1: Glycine + Lipoylprotein <=> [Protein]-S8-aminomethyldihydrolipoyllysine + CO2 (R03425, EC 1.4.4.2). Catalysed by glycine cleavage system P protein (glycine dehydrogenase): AO498_00825.
Step 2: [Protein]-S8-aminomethyldihydrolipoyllysine + Tetrahydrofolate <=> Dihydrolipoylprotein + 5,10-Methylenetetrahydrofolate + Ammonia (R04125, EC 2.1.2.10). Catalysed by glycine cleavage system T protein (aminomethyltransferase): AO498_07765.
Step 3: Dihydrolipoylprotein <=> Lipoylprotein. Dihydrolipoylprotein + NAD+ <=> Lipoylprotein + NADH + H+ (R03815, EC 1.8.1.4). Catalysed by dihydrolipoyl dehydrogenase: AO498_05350, AO498_16420.
Step 4: From the substrate of step 2: Glycine + Tetrahydrofolate <=> Ammonia + 5,10-Methylenetetrahydrofolate. Glycine + Tetrahydrofolate + NAD+ <=> 5,10-Methylenetetrahydrofolate + Ammonia + CO2 + NADH + H+ (R01221, EC 1.4.1.27). Catalysed by glycine cleavage system P protein (glycine dehydrogenase): AO498_00825; dihydrolipoyl dehydrogenase: AO498_05350, AO498_16420; glycine cleavage system T protein (aminomethyltransferase): AO498_07765; glycine cleavage system H protein: AO498_14680.

[Reaction sequence 26]
Step 1: 3-Methyl-2-oxobutanoic acid + Acetyl-CoA <=> alpha-Isopropylmalate. alpha-Isopropylmalate + CoA <=> Acetyl-CoA + 3-Methyl-2-oxobutanoic acid + H2O (R01213, EC 2.3.3.13). Catalysed by 2-isopropylmalate synthase: AO498_16815.
Step 2: alpha-Isopropylmalate => (2R,3S)-3-Isopropylmalate. alpha-Isopropylmalate <=> 2-Isopropylmaleate + H2O (R03968, EC 4.2.1.33). Catalysed by 3-isopropylmalate/(R)-2-methylmalate dehydratase large subunit: AO498_16810; 3-isopropylmalate/(R)-2-methylmalate dehydratase small subunit: AO498_16805. Then: (2R,3S)-3-Isopropylmalate <=> 2-Isopropylmaleate + H2O (R04001, EC 4.2.1.33). Catalysed by 3-isopropylmalate/(R)-2-methylmalate dehydratase large subunit: AO498_16810; 3-isopropylmalate/(R)-2-methylmalate dehydratase small subunit: AO498_16805.
Step 3: (2R,3S)-3-Isopropylmalate <=> 4-Methyl-2-oxopentanoate. (2R,3S)-3-Isopropylmalate + NAD+ <=> (2S)-2-Isopropyl-3-oxosuccinate + NADH + H+ (R04426, EC 1.1.1.85). Catalysed by 3-isopropylmalate dehydrogenase: AO498_16795. Then: 4-Methyl-2-oxopentanoate + CO2 <=> (2S)-2-Isopropyl-3-oxosuccinate (R01652). Non-enzymatic.

[Reaction sequence 27 (genes listed for only part of it)]
Step 1: Acetyl-CoA <=> Malonyl-CoA. ATP + Acetyl-CoA + HCO3- <=> ADP + Orthophosphate + Malonyl-CoA (R00742, EC 6.4.1.2). Catalysed by acetyl-CoA carboxylase, biotin carboxylase subunit: AO498_09425; acetyl-CoA carboxylase carboxyl transferase subunit alpha: AO498_12120; acetyl-CoA carboxylase carboxyl transferase subunit beta: AO498_01620; acetyl-CoA carboxylase biotin carboxyl carrier protein: AO498_09430.
Step 2: Malonyl-CoA <=> Malonyl-[acyl-carrier protein]. Malonyl-CoA + Acyl-carrier protein <=> CoA + Malonyl-[acyl-carrier protein] (R01626, EC 2.3.1.39). Catalysed by [acyl-carrier-protein] S-malonyltransferase: AO498_16155.
Step 3: From the substrate of step 1: Acetyl-CoA <=> Acetyl-[acyl-carrier protein]. Reaction R01624. No gene is listed for this step.
Step 4: Acetyl-[acyl-carrier protein] + Malonyl-[acyl-carrier protein] <=> Acetoacetyl-[acp]. Reaction R04355 (AO498_13205), as in step 1 of reaction sequence 1.
Alternative to steps 3-4: Acetyl-CoA + Malonyl-[acyl-carrier protein] <=> Acetoacetyl-[acp]. Acetyl-CoA + Malonyl-[acyl-carrier protein] <=> Acetoacetyl-[acp] + CoA + CO2 (R10707, EC 2.3.1.180). Catalysed by 3-oxoacyl-[acyl-carrier-protein] synthase III: AO498_09440, AO498_13370.

[Reaction sequence 28]
Step 1: D-Glucose 1-phosphate <=> dTDP-glucose. dTTP + D-Glucose 1-phosphate <=> Diphosphate + dTDP-glucose (R02328, EC 2.7.7.24). Catalysed by glucose-1-phosphate thymidylyltransferase: AO498_11510.
Step 2: dTDP-glucose <=> dTDP-4-oxo-6-deoxy-D-glucose. dTDP-glucose <=> dTDP-4-oxo-6-deoxy-D-glucose + H2O (R06513, EC 4.2.1.46). Catalysed by dTDP-glucose 4,6-dehydratase: AO498_10265.
Step 3: dTDP-4-oxo-6-deoxy-D-glucose <=> dTDP-4-dehydro-beta-L-rhamnose (R06514, EC 5.1.3.13). Catalysed by dTDP-4-dehydrorhamnose 3,5-epimerase: AO498_02320.
Step 4: dTDP-4-dehydro-beta-L-rhamnose <=> dTDP-L-rhamnose. dTDP-L-rhamnose + NADP+ <=> dTDP-4-dehydro-beta-L-rhamnose + NADPH + H+ (R02777, EC 1.1.1.133). Catalysed by dTDP-4-dehydrorhamnose reductase: AO498_16355.

[Reaction sequence 29]
Step 1: Octanoyl-[acp] <=> [Lipoyl-carrier protein E2]-N6-octanoyl-L-lysine. Octanoyl-[acp] + Lipoyl-carrier protein E2 <=> [Lipoyl-carrier protein E2]-N6-octanoyl-L-lysine + Acyl-carrier protein (R12427, EC 2.3.1.181). Catalysed by lipoyl(octanoyl) transferase: AO498_00620.
Step 2: [Lipoyl-carrier protein E2]-N6-octanoyl-L-lysine <=> Enzyme N6-(dihydrolipoyl)lysine. [Lipoyl-carrier protein E2]-N6-octanoyl-L-lysine + [Fe-S] cluster scaffold protein carrying a [4Fe-4S]2+ cluster + 2 S-Adenosyl-L-methionine + 2 Reduced [2Fe-2S] ferredoxin + 8 H+ <=> Enzyme N6-(dihydrolipoyl)lysine + [Fe-S] cluster scaffold protein + 2 Hydrogen sulfide + 4 Fe2+ + 2 L-Methionine + 2 5'-Deoxyadenosine + 2 Oxidized [2Fe-2S] ferredoxin (R12423, EC 2.8.1.8). Catalysed by lipoyl synthase: AO498_00820.
Step 3: From the substrate of step 1: Octanoyl-[acp] <=> [Glycine cleavage system H]-N6-octanoyl-L-lysine. Octanoyl-[acp] + Glycine cleavage system H <=> [Glycine cleavage system H]-N6-octanoyl-L-lysine + Acyl-carrier protein (R12428, EC 2.3.1.181). Catalysed by lipoyl(octanoyl) transferase: AO498_00620.
Step 4: [Glycine cleavage system H]-N6-octanoyl-L-lysine <=> Dihydrolipoylprotein. [Glycine cleavage system H]-N6-octanoyl-L-lysine + [Fe-S] cluster scaffold protein carrying a [4Fe-4S]2+ cluster + 2 S-Adenosyl-L-methionine + 2 Reduced [2Fe-2S] ferredoxin + 8 H+ <=> Dihydrolipoylprotein + [Fe-S] cluster scaffold protein + 2 Hydrogen sulfide + 4 Fe2+ + 2 L-Methionine + 2 5'-Deoxyadenosine + 2 Oxidized [2Fe-2S] ferredoxin (R12424, EC 2.8.1.8). Catalysed by lipoyl synthase: AO498_00820.

[Reaction sequence 30]
Step 1: L-Ornithine <=> L-Glutamate 5-semialdehyde. L-Ornithine + 2-Oxoglutarate <=> L-Glutamate 5-semialdehyde + L-Glutamate (R00667, EC 2.6.1.13). Catalysed by ornithine--oxo-acid transaminase: rocD (AO498_16570).
Step 2: L-Glutamate 5-semialdehyde <=> (S)-1-Pyrroline-5-carboxylate. L-Glutamate 5-semialdehyde <=> (S)-1-Pyrroline-5-carboxylate + H2O (R03314). Non-enzymatic.
Step 3: (S)-1-Pyrroline-5-carboxylate <=> L-Proline. L-Proline + NAD+ <=> (S)-1-Pyrroline-5-carboxylate + NADH + H+ (R01248, EC 1.5.1.2). Catalysed by pyrroline-5-carboxylate reductase: AO498_10235. Alternatively: L-Proline + NADP+ <=> (S)-1-Pyrroline-5-carboxylate + NADPH + H+ (R01251, EC 1.5.1.2). Catalysed by pyrroline-5-carboxylate reductase: AO498_10235.
Step 4: L-Proline <=> (S)-1-Pyrroline-5-carboxylate. L-Proline + Quinone <=> (S)-1-Pyrroline-5-carboxylate + Hydroquinone (R01253, EC 1.5.5.2). Catalysed by proline dehydrogenase: AO498_07630.

[Reaction sequence 31]
Step 1: beta-Carotene <=> Echinenone. beta-Carotene + 2 Reduced acceptor + 2 Oxygen <=> Echinenone + 2 Acceptor + 3 H2O (R05345, EC 1.14.99.63). Catalysed by beta-carotene/zeaxanthin 4-ketolase: AO498_03135.
Step 2: Echinenone <=> Canthaxanthin. Echinenone + 2 Reduced acceptor + 2 Oxygen <=> Canthaxanthin + 2 Acceptor + 3 H2O (R07563, EC 1.14.99.63). Catalysed by beta-carotene/zeaxanthin 4-ketolase: AO498_03135.
Step 3: Canthaxanthin <=> Phoenicoxanthin. Canthaxanthin + 2 Reduced ferredoxin + H+ + Oxygen <=> Phoenicoxanthin + 2 Oxidized ferredoxin + H2O (R07568, EC 1.14.15.24). Catalysed by beta-carotene 3-hydroxylase: AO498_03170.
Step 4: Phoenicoxanthin <=> Astaxanthin. Phoenicoxanthin + 2 Reduced ferredoxin + H+ + Oxygen <=> Astaxanthin + 2 Oxidized ferredoxin + H2O (R07572, EC 1.14.15.24). Catalysed by beta-carotene 3-hydroxylase: AO498_03170.

[Reaction sequence 32]
Step 1: Lycopene <=> gamma-Carotene (R05341, EC 5.5.1.19). Catalysed by lycopene beta-cyclase: AO498_12730.
Step 2: gamma-Carotene <=> beta-Carotene (R03824, EC 5.5.1.19). Catalysed by lycopene beta-cyclase: AO498_12730.
Step 3: beta-Carotene => beta-Cryptoxanthin. beta-Carotene + 2 Reduced ferredoxin + H+ + Oxygen <=> beta-Cryptoxanthin + 2 Oxidized ferredoxin + H2O (R07558, EC 1.14.15.24). Catalysed by beta-carotene 3-hydroxylase: AO498_03170.
Step 4: beta-Cryptoxanthin => Zeaxanthin. beta-Cryptoxanthin + 2 Reduced ferredoxin + H+ + Oxygen <=> Zeaxanthin + 2 Oxidized ferredoxin + H2O (R07559, EC 1.14.15.24). Catalysed by beta-carotene 3-hydroxylase: AO498_03170.

[Reaction sequence 33]
Step 1: L-Glutamate <=> L-Glutamyl 5-phosphate. ATP + L-Glutamate <=> ADP + L-Glutamyl 5-phosphate (R00239, EC 2.7.2.11). Catalysed by glutamate 5-kinase: AO498_06010.
Step 2: L-Glutamyl 5-phosphate <=> L-Glutamate 5-semialdehyde. L-Glutamate 5-semialdehyde + Orthophosphate + NADP+ <=> L-Glutamyl 5-phosphate + NADPH + H+ (R03313, EC 1.2.1.41). Catalysed by glutamate-5-semialdehyde dehydrogenase: AO498_06005.
Step 3: L-Glutamate 5-semialdehyde <=> (S)-1-Pyrroline-5-carboxylate. L-Glutamate 5-semialdehyde <=> (S)-1-Pyrroline-5-carboxylate + H2O (R03314). Non-enzymatic.
Step 4: (S)-1-Pyrroline-5-carboxylate <=> L-Proline. Reaction R01251 (AO498_10235), as in step 3 of reaction sequence 30.

[Reaction sequence 34]
Step 1: Phosphatidate <=> CDP-diacylglycerol. CTP + Phosphatidate <=> Diphosphate + CDP-diacylglycerol (R01799, EC 2.7.7.41). Catalysed by phosphatidate cytidylyltransferase: AO498_05275.
Step 2: CDP-diacylglycerol <=> Phosphatidylserine. CDP-diacylglycerol + L-Serine <=> CMP + Phosphatidylserine (R01800, EC 2.7.8.8). Catalysed by CDP-diacylglycerol---serine O-phosphatidyltransferase: AO498_14720.
Step 3: Phosphatidylserine <=> Phosphatidylethanolamine. Phosphatidylserine <=> Phosphatidylethanolamine + CO2 (R02055, EC 4.1.1.65). Catalysed by phosphatidylserine decarboxylase: AO498_05285.

[Reaction sequence 35]
Step 1: UDP-N,N'-diacetylbacillosamine <=> 2,4-Diacetamido-2,4,6-trideoxy-D-mannopyranose. UDP-N,N'-diacetylbacillosamine + H2O <=> UDP + 2,4-Diacetamido-2,4,6-trideoxy-D-mannopyranose (R10187, EC 3.2.1.184). Catalysed by GDP/UDP-N,N'-diacetylbacillosamine 2-epimerase (hydrolysing): AO498_13845.
Step 2: 2,4-Diacetamido-2,4,6-trideoxy-D-mannopyranose <=> N,N'-Diacetyllegionaminate. 2,4-Diacetamido-2,4,6-trideoxy-D-mannopyranose + Phosphoenolpyruvate + H2O <=> N,N'-Diacetyllegionaminate + Orthophosphate (R10304, EC 2.5.1.101). Catalysed by N,N'-diacetyllegionaminate synthase: AO498_13850.
Step 3: N,N'-Diacetyllegionaminate <=> CMP-N,N'-diacetyllegionaminate. CTP + N,N'-Diacetyllegionaminate <=> CMP-N,N'-diacetyllegionaminate + Diphosphate (R10182, EC 2.7.7.82). Catalysed by CMP-N,N'-diacetyllegionaminic acid synthase: AO498_13835.

[Reaction sequence 36]
Step 1: L-Serine + L-Homocysteine <=> L-Cystathionine. L-Serine + L-Homocysteine <=> L-Cystathionine + H2O (R01290, EC 4.2.1.22). Catalysed by cystathionine beta-synthase: AO498_15335.
Step 2: L-Cystathionine <=> L-Cysteine. L-Cystathionine + H2O <=> L-Cysteine + Ammonia + 2-Oxobutanoate (R01001, EC 4.4.1.1). Catalysed by cystathionine gamma-lyase: AO498_06350.

[Reaction sequence 37]
Step 1: Acetyl-CoA <=> Acetyl phosphate. Acetyl-CoA + Orthophosphate <=> CoA + Acetyl phosphate (R00230, EC 2.3.1.8). Catalysed by phosphate acetyltransferase: AO498_07525.
Step 2: Acetyl phosphate <=> Acetate. ATP + Acetate <=> ADP + Acetyl phosphate (R00315, EC 2.7.2.1). Catalysed by acetate kinase: AO498_07530.

[Reaction sequence 38]
Step 1: GDP-mannose <=> GDP-4-dehydro-6-deoxy-D-mannose. GDP-mannose <=> GDP-4-dehydro-6-deoxy-D-mannose + H2O (R00888, EC 4.2.1.47). Catalysed by GDPmannose 4,6-dehydratase: AO498_13875, AO498_13890.
Step 2: GDP-4-dehydro-6-deoxy-D-mannose <=> GDP-L-fucose. GDP-L-fucose + NADP+ <=> GDP-4-dehydro-6-deoxy-D-mannose + NADPH + H+ (R05692, EC 1.1.1.271). Catalysed by GDP-L-fucose synthase: AO498_13885.

[Reaction sequence 39]
Step 1: UDP-glucose <=> UDP-glucuronate. UDP-glucose + H2O + 2 NAD+ <=> UDP-glucuronate + 2 NADH + 2 H+ (R00286, EC 1.1.1.22). Catalysed by UDPglucose 6-dehydrogenase: AO498_14160.
Step 2: UDP-glucuronate <=> UDP-D-galacturonate (R01385, EC 5.1.3.6). Catalysed by UDP-glucuronate 4-epimerase: AO498_10260.

[Reaction sequence 40 (genes listed for only part of it)]
Step 1: Palmitoyl-CoA <=> trans-Hexadec-2-enoyl-CoA. Palmitoyl-CoA + FAD <=> trans-Hexadec-2-enoyl-CoA + FADH2 (R01279, EC 1.3.8.7, 1.3.8.8). Catalysed by acyl-CoA dehydrogenase: AO498_10595; long-chain-acyl-CoA dehydrogenase: AO498_09640.
Step 2: trans-Hexadec-2-enoyl-CoA <=> (S)-3-Hydroxyhexadecanoyl-CoA. Reaction R04738. No gene is listed for this step.
Step 3: (S)-3-Hydroxyhexadecanoyl-CoA <=> 3-Oxopalmitoyl-CoA. (S)-3-Hydroxyhexadecanoyl-CoA + NAD+ <=> 3-Oxopalmitoyl-CoA + NADH + H+ (R04737, EC 1.1.1.35). Catalysed by 3-hydroxyacyl-CoA dehydrogenase: AO498_02770.
Step 4: 3-Oxopalmitoyl-CoA <=> Tetradecanoyl-CoA + Acetyl-CoA. Tetradecanoyl-CoA + Acetyl-CoA <=> CoA + 3-Oxopalmitoyl-CoA (R03991, EC 2.3.1.16). Catalysed by acetyl-CoA acyltransferase: AO498_02775.
Step 5: Tetradecanoyl-CoA <=> trans-Tetradec-2-enoyl-CoA. Tetradecanoyl-CoA + FAD <=> trans-Tetradec-2-enoyl-CoA + FADH2 (R03990, EC 1.3.8.7, 1.3.8.8). Catalysed by acyl-CoA dehydrogenase: AO498_10595; long-chain-acyl-CoA dehydrogenase: AO498_09640.
Step 6: trans-Tetradec-2-enoyl-CoA <=> (S)-3-Hydroxytetradecanoyl-CoA. Reaction R04740. No gene is listed for this step.

This pathway is Metabolic pathways - Algoriphagus sanaruensis.
KEGG pathway alm01100
